Lysine biosynthesis in Vibrio harveyi (strain ATCC BAA-1116 / BB120)
Subsystem of Path2Models BMID000000141415, a genome-scale metabolic model of Vibrio harveyi (strain ATCC BAA-1116 / BB120). It holds 16 reactions and 32 genes.
The model assigns no subsystems; reactions are grouped by the KEGG pathway of their KEGG reaction, so a group may be only a fragment of its pathway. Arrows are two-way because the pipeline did not curate directions.

reaction | equation | compartment | EC | gene rule | PMID
ATP:L-aspartate 4-phosphotransferase | ATP + L-aspartate(1-) ⇌ 4-phosphonato-L-aspartic acid(2-) + ADP | intracellular | 2.7.2.4 | VIBHAR_00048 or VIBHAR_00939 or VIBHAR_02451 or VIBHAR_03510 or VIBHAR_03711 or MetaCyc_GJCH_47_MONOMER or MetaCyc_GJCH_931_MONOMER or MetaCyc_GJCH_2441_MONOMER or MetaCyc_GJCH_3500_MONOMER or MetaCyc_GJCH_3698_MONOMER | -
L-Aspartate-4-semialdehyde:NADP+ oxidoreductase (phosphorylating) | H(+) + 4-phosphonato-L-aspartic acid(2-) + NADPH ⇌ L-aspartate 4-semialdehyde + NADP(+) + phosphate | intracellular | 1.2.1.11 | VIBHAR_03021 or VIBHAR_03103 or MetaCyc_GJCH_3011_MONOMER or MetaCyc_GJCH_3093_MONOMER | -
L-Homoserine:NAD+ oxidoreductase | H(+) + NADH(2-) + L-aspartate 4-semialdehyde ⇌ L-homoserine zwitterion + NAD(+) | intracellular | 1.1.1.3 | VIBHAR_00048 or VIBHAR_00939 | -
L-homoserine:NADP+ oxidoreductase | H(+) + L-aspartate 4-semialdehyde + NADPH ⇌ L-homoserine zwitterion + NADP(+) | intracellular | 1.1.1.3 | VIBHAR_00048 or VIBHAR_00939 or MetaCyc_GJCH_47_MONOMER or MetaCyc_GJCH_931_MONOMER | -
2,3,4,5-Tetrahydrodipicolinate:NADP+ oxidoreductase | H(+) + NADPH + (S)-2,3-dihydrodipicolinate ⇌ (S)-2,3,4,5-tetrahydrodipicolinate(2-) + NADP(+) | intracellular | 1.3.1.26 | VIBHAR_00911 | -
2,3,4,5-Tetrahydrodipicolinate:NAD+ oxidoreductase | H(+) + NADH(2-) + (S)-2,3-dihydrodipicolinate ⇌ (S)-2,3,4,5-tetrahydrodipicolinate(2-) + NAD(+) | intracellular | 1.3.1.26 | VIBHAR_00911 | -
Succinyl-CoA:2,3,4,5-tetrahydropyridine-2,6-dicarboxylate N-succinyltransferase | H2O + (S)-2,3,4,5-tetrahydrodipicolinate(2-) + succinyl-CoA(5-) ⇌ CoA + L-2-succinylamino-6-oxoheptanedioate(3-) | intracellular | 2.3.1.117 | VIBHAR_03309 | -
N-Succinyl-L-2,6-diaminoheptanedioate:2-oxoglutarate amino-transferase | L-2-succinylamino-6-oxoheptanedioate(3-) + L-glutamate ⇌ N-(3-carboxylatopropionyl)-LL-2,6-diaminopimelate(2-) + 2-oxoglutarate | intracellular | 2.6.1.17 | VIBHAR_00079 or MetaCyc_GJCH_78_MONOMER | -
N-Succinyl-LL-2,6-diaminoheptanedioate amidohydrolase | succinate(2-) + (2S,6S)-2,6-diaminopimelic acid dizwitterion ⇌ N-(3-carboxylatopropionyl)-LL-2,6-diaminopimelate(2-) + H2O | intracellular | 3.5.1.18 | VIBHAR_03183 or MetaCyc_GJCH_3173_MONOMER | -
R04336 | H(+) + H2O + (S)-2,3,4,5-tetrahydrodipicolinate(2-) ⇌ (S)-2-amino-6-oxopimelate | intracellular | 3.5.99.- | - | -
L-aspartate-4-semialdehyde hydro-lyase [adding pyruvate and cyclizing; (2S,4S)-4-hydroxy-2,3,4,5-tetrahydrodipicolinate-forming] | pyruvate + L-aspartate 4-semialdehyde ⇌ H(+) + H2O + (4S)-4-hydroxy-2,3,4,5-tetrahydro-(2S)-dipicolinate | intracellular | 4.3.3.-, 4.3.3.7 | VIBHAR_03187 or MetaCyc_GJCH_3177_MONOMER | -
UDP-N-acetylmuramoyl-L-alanyl-D-glutamyl-meso-2,6-diaminoheptanedioate:D-alanyl-D-alanine ligase(ADP-forming) | H(+) + UDP-N-acetylmuramoyl-L-alanyl-D-glutamyl-6-carboxy-L-lysyl-D-alanyl-D-alanine + ADP + phosphate ⇌ UDP-N-acetylmuramoyl-L-alanyl-D-gamma-glutamyl-meso-2,6-diaminoheptanedioate(4-) + ATP + D-alanyl-D-alanine | intracellular | 6.3.2.10, 6.3.2.15 | VIBHAR_00898 or MetaCyc_GJCH_890_MONOMER | -
UDP-N-acetylmuramoyl-L-alanyl-D-glutamate:(L)-meso-2,6-diaminoheptanedioate gamma-ligase (ADP-forming) | H(+) + UDP-N-acetylmuramoyl-L-alanyl-D-gamma-glutamyl-meso-2,6-diaminoheptanedioate(4-) + ADP + phosphate ⇌ ATP + meso-2,6-diaminopimelic acid dizwitterion + UDP-N-acetylmuramoyl-L-alanyl-D-glutamate(4-) | intracellular | 6.3.2.13 | VIBHAR_00897 or MetaCyc_GJCH_889_MONOMER | -
LL-2,6-Diaminoheptanedioate 2-epimerase | (2S,6S)-2,6-diaminopimelic acid dizwitterion ⇌ meso-2,6-diaminopimelic acid dizwitterion | intracellular | 5.1.1.7 | VIBHAR_00309 or MetaCyc_GJCH_304_MONOMER | -
meso-2,6-diaminoheptanedioate carboxy-lyase (L-lysine-forming) | H(+) + meso-2,6-diaminopimelic acid dizwitterion ⇌ CO(2) + L-lysinium(1+) | intracellular | 4.1.1.20 | VIBHAR_00310 or MetaCyc_GJCH_5050_MONOMER or MetaCyc_GJCH_305_MONOMER | -
2-Hydroxybutane-1,2,4-tricarboxylate hydro-lyase | H2O + but-1-ene-1,2,4-tricarboxylate ⇌ (2R)-homocitrate | intracellular | 4.2.1.114, 4.2.1.36, 4.2.1.79 | VIBHAR_02395 | -

Genes: VIBHAR_00048, VIBHAR_00939, VIBHAR_02451, VIBHAR_03510, VIBHAR_03711, MetaCyc_GJCH_47_MONOMER, MetaCyc_GJCH_931_MONOMER, MetaCyc_GJCH_2441_MONOMER, MetaCyc_GJCH_3500_MONOMER, MetaCyc_GJCH_3698_MONOMER, VIBHAR_03021, VIBHAR_03103, MetaCyc_GJCH_3011_MONOMER, MetaCyc_GJCH_3093_MONOMER, VIBHAR_00898, MetaCyc_GJCH_890_MONOMER, VIBHAR_03187, MetaCyc_GJCH_3177_MONOMER, VIBHAR_00911, VIBHAR_03309, VIBHAR_00079, MetaCyc_GJCH_78_MONOMER, VIBHAR_03183, MetaCyc_GJCH_3173_MONOMER, VIBHAR_00309, MetaCyc_GJCH_304_MONOMER, VIBHAR_00310, MetaCyc_GJCH_5050_MONOMER, MetaCyc_GJCH_305_MONOMER, VIBHAR_00897, MetaCyc_GJCH_889_MONOMER, VIBHAR_02395